One subsystem of Citrobacter_freundii_UCI_32_SEED_model (linsalrob/Genotype-Phenotype-Modeling), a genome-scale metabolic model of Citrobacter freundii UCI 32: 18 reactions and 8 genes.
The model file names no subsystems; reactions are grouped by the subsystem or pathway that their identifiers have in BiGG, VMH, KEGG or MetaCyc, so a group may be only a fragment of its pathway.

reaction | equation | compartment | EC | gene rule | PMID
(S)-3-Hydroxytetradecanoyl-CoA hydro-lyase | (S)-3-Hydroxytetradecanoyl-CoA <-> H2O + (2E)-Tetradecenoyl-CoA | cytosol_0 | 4.2.1.74 | kb|g.212103.CDS.4153 or kb|g.212103.CDS.1972 or kb|g.212103.CDS.3737 | -
Lauroyl-CoA:acetyl-CoA C-acyltransferase | Lauroyl-CoA + Acetyl-CoA <-> CoA + 3-Oxotetradecanoyl-CoA | cytosol_0 | 2.3.1.16 | kb|g.212103.CDS.3062 or kb|g.212103.CDS.4267 or kb|g.212103.CDS.2872 | -
(S)-3-Hydroxytetradecanoyl-CoA:NAD+ oxidoreductase | NAD + (S)-3-Hydroxytetradecanoyl-CoA <-> H+ + NADH + 3-Oxotetradecanoyl-CoA | cytosol_0 | 1.1.1.35 | unknown gene and (kb|g.212103.CDS.4153 or kb|g.212103.CDS.1972 or kb|g.212103.CDS.3737) | -
(S)-Hydroxydecanoyl-CoA:NAD+ oxidoreductase | (S)-Hydroxydecanoyl-CoA + NAD <-> H+ + NADH + 3-Oxodecanoyl-CoA | cytosol_0 | 1.1.1.35 | unknown gene and (kb|g.212103.CDS.4153 or kb|g.212103.CDS.1972 or kb|g.212103.CDS.3737) | -
Octanoyl-CoA:acetyl-CoA C-acyltransferase | Octanoyl-CoA + Acetyl-CoA <-> 3-Oxodecanoyl-CoA + CoA | cytosol_0 | 2.3.1.16 | kb|g.212103.CDS.3062 or kb|g.212103.CDS.4267 or kb|g.212103.CDS.2872 | -
(S)-Hydroxydecanoyl-CoA hydro-lyase | (S)-Hydroxydecanoyl-CoA <-> H2O + (2E)-Decenoyl-CoA | cytosol_0 | 4.2.1.74 | kb|g.212103.CDS.4153 or kb|g.212103.CDS.1972 or kb|g.212103.CDS.3737 | -
(S)-3-Hydroxydodecanoyl-CoA hydro-lyase | (S)-3-Hydroxydodecanoyl-CoA <-> (2E)-Dodecenoyl-CoA + H2O | cytosol_0 | 4.2.1.74 | kb|g.212103.CDS.4153 or kb|g.212103.CDS.1972 or kb|g.212103.CDS.3737 | -
Hexanoyl-CoA:acetyl-CoA C-acyltransferase | Hexanoyl-CoA + Acetyl-CoA <-> 3-Oxooctanoyl-CoA + CoA | cytosol_0 | 2.3.1.16 | kb|g.212103.CDS.3062 or kb|g.212103.CDS.4267 or kb|g.212103.CDS.2872 | -
(S)-Hydroxyoctanoyl-CoA:NAD+ oxidoreductase | (S)-Hydroxyoctanoyl-CoA + NAD <-> H+ + NADH + 3-Oxooctanoyl-CoA | cytosol_0 | 1.1.1.35 | unknown gene and (kb|g.212103.CDS.4153 or kb|g.212103.CDS.1972 or kb|g.212103.CDS.3737) | -
(S)-3-Hydroxyhexadecanoyl-CoA:NAD+ oxidoreductase | NAD + (S)-3-Hydroxyhexadecanoyl-CoA <-> H+ + 3-Oxopalmitoyl-CoA + NADH | cytosol_0 | 1.1.1.35 | unknown gene and (kb|g.212103.CDS.4153 or kb|g.212103.CDS.1972 or kb|g.212103.CDS.3737) | -
myristoyl-CoA:acetylCoA C-myristoyltransferase | Myristoyl-CoA + Acetyl-CoA <-> 3-Oxopalmitoyl-CoA + CoA | cytosol_0 | 2.3.1.16 | kb|g.212103.CDS.3062 or kb|g.212103.CDS.4267 or kb|g.212103.CDS.2872 | -
(S)-3-Hydroxydodecanoyl-CoA:NAD+ oxidoreductase | (S)-3-Hydroxydodecanoyl-CoA + NAD <-> H+ + NADH + 3-Oxododecanoyl-CoA | cytosol_0 | 1.1.1.35 | unknown gene and (kb|g.212103.CDS.4153 or kb|g.212103.CDS.1972 or kb|g.212103.CDS.3737) | -
Decanoyl-CoA:acetyl-CoA C-acyltransferase | Decanoyl-CoA + Acetyl-CoA <-> 3-Oxododecanoyl-CoA + CoA | cytosol_0 | 2.3.1.16 | kb|g.212103.CDS.3062 or kb|g.212103.CDS.4267 or kb|g.212103.CDS.2872 | -
(S)-Hydroxyhexanoyl-CoA hydro-lyase | (S)-Hydroxyhexanoyl-CoA <-> H2O + (2E)-Hexenoyl-CoA | cytosol_0 | 4.2.1.74 | kb|g.212103.CDS.4153 or kb|g.212103.CDS.1972 or kb|g.212103.CDS.3737 | -
Acetyl-CoA:acetyl-CoA C-acetyltransferase | Butyryl-CoA + Acetyl-CoA <-> CoA + 3-Oxohexanoyl-CoA | cytosol_0 | 2.3.1.16 | (kb|g.212103.CDS.3062 or kb|g.212103.CDS.4267 or kb|g.212103.CDS.2872) or (kb|g.212103.CDS.3062 or kb|g.212103.CDS.3494 or kb|g.212103.CDS.1122 or kb|g.212103.CDS.4267 or kb|g.212103.CDS.2872) | -
(S)-Hydroxyhexanoyl-CoA:NAD+ oxidoreductase | NAD + (S)-Hydroxyhexanoyl-CoA <-> H+ + NADH + 3-Oxohexanoyl-CoA | cytosol_0 | 1.1.1.35 | unknown gene and (kb|g.212103.CDS.4153 or kb|g.212103.CDS.1972 or kb|g.212103.CDS.3737) | -
(S)-3-Hydroxyhexadecanoyl-CoA hydro-lyase | (S)-3-Hydroxyhexadecanoyl-CoA <-> (2E)-Hexadecenoyl-CoA + H2O | cytosol_0 | 4.2.1.74 | kb|g.212103.CDS.4153 or kb|g.212103.CDS.1972 or kb|g.212103.CDS.3737 | -
(S)-Hydroxyoctanoyl-CoA hydro-lyase | (S)-Hydroxyoctanoyl-CoA <-> H2O + (2E)-Octenoyl-CoA | cytosol_0 | 4.2.1.74 | kb|g.212103.CDS.4153 or kb|g.212103.CDS.1972 or kb|g.212103.CDS.3737 | -

Genes: kb|g.212103.CDS.4153, kb|g.212103.CDS.1972, kb|g.212103.CDS.3737, kb|g.212103.CDS.3062, kb|g.212103.CDS.4267, kb|g.212103.CDS.2872, kb|g.212103.CDS.3494, kb|g.212103.CDS.1122

Subsystem: Fatty acid elongation